KBase model GCF_000013205.1, a genome-scale metabolic model of Synechococcus sp. JA-3-3Ab: subsystems with one or two reactions
The model file names no subsystems; reactions are grouped by the subsystem or pathway that their identifiers have in BiGG, VMH, KEGG or MetaCyc, so a group may be only a fragment of its pathway.

Biosynthesis of siderophore group nonribosomal peptides
- H2O + Isochorismate -> Pyruvate + 2,3-Dihydroxy-2,3-dihydrobenzoate in the cytosol. Isochorismate pyruvate-hydrolase (EC 3.3.2.1), encoded by CYA_RS09035.

Lysine degradation
- L-Lysine + H+ -> CO2 + Cadaverine in the cytosol. L-lysine carboxy-lyase (cadaverine-forming) (EC 4.1.1.18), encoded by CYA_RS04685.
- 2-Oxo-6-aminocaproate -> H2O + H+ + delta1-Piperideine-2-carboxylate in the cytosol. 6-Amino-2-oxohexanoate cyclation, no gene assigned.

(aminomethyl)phosphonate degradation
- H2O + PPi -> 2 Phosphate + H+ in the cytosol. diphosphate phosphohydrolase (EC 3.6.1.1), encoded by CYA_RS01180.

Cysteine Metabolism
- H2S2O3 + O-Acetyl-L-serine + trdrd -> Acetate + H+ + Sulfite + L-Cysteine + trdox in the cytosol. O3-acetyl-L-serine:thiosulfate 2-amino-2-carboxyethyltransferase (reducing, L-cysteine-forming) (EC 2.5.1.47, 2.5.1.49), encoded by CYA_RS05655 and CYA_RS08035.

Glycerolipid metabolism
- NAD + Glycerol <-> NADH + H+ + Glycerone in the cytosol. glycerol:NAD+ 2-oxidoreductase (EC 1.1.1.6), encoded by CYA_RS04635.
- NAD + Glycerol <-> NADH + H+ + D-Glyceraldehyde in the cytosol. Glycerol:NAD+ oxidoreductase (EC 1.1.1.-, 1.1.1.1, 1.1.1.21), encoded by CYA_RS02220.

Taurine and hypotaurine metabolism
- ATP + Acetate <-> ADP + Acetylphosphate in the cytosol. ATP:acetate phosphotransferase (EC 2.7.2.1, 2.7.2.15), encoded by CYA_RS12585.

Transport, Vacuolar
- H2O [cytosol] -> H2O [extracellular space]. H2Ot5, no gene assigned.

Inositol phosphate metabolism
- H2O + Inositol 1-phosphate -> Phosphate + L-Inositol in the cytosol. 1D-myo-Inositol 1-phosphate phosphohydrolase (EC 3.1.3.25), encoded by CYA_RS01760 and CYA_RS12525.
- H2O + Inositol 4-phosphate -> Phosphate + L-Inositol in the cytosol. 1D-myo-Inositol 4-phosphate phosphohydrolase (EC 3.1.3.25), encoded by CYA_RS01760 and CYA_RS12525.

Purine and Pyrimidine Biosynthesis
- S-Dihydroorotate + Menaquinone 8 -> Orotate + Menaquinol 8 in the cytosol. dihydroorotic acid (menaquinone-8) (EC 1.3.3.1), encoded by CYA_RS12270.

Methane metabolism
- H2O + D-fructose-1,6-bisphosphate -> Phosphate + D-fructose-6-phosphate in the cytosol. D-Fructose-1,6-bisphosphate 1-phosphohydrolase (EC 3.1.3.11), encoded by CYA_RS02540 or CYA_RS08010.
- D-fructose-1,6-bisphosphate <-> Glycerone-phosphate + Glyceraldehyde3-phosphate in the cytosol. D-fructose-1,6-bisphosphate D-glyceraldehyde-3-phosphate-lyase (glycerone-phosphate-forming) (EC 4.1.2.13), encoded by CYA_RS07075.

poly(ribitol phosphate) wall teichoic acid biosynthesis I (B. subtilis)
- UDP-N-acetyl-D-mannosamine + Undecaprenyl diphospho N-acetyl-glucosamine <-> UDP + N-Acetyl-beta-D-mannosaminyl-1,4-N-acetyl-D- glucosaminyldiphosphoundecaprenol in the cytosol. UDP-N-acetyl-D-mannosamine:N-acetyl-beta-D-glucosaminyldiphosphoundecaprenol beta-1,4-N-acetylmannosaminyltransferase (EC 2.4.1.187), encoded by CYA_RS00695.

Cyanoamino acid metabolism
- L-Glutamate + L-3-Cyanoalanine <-> H2O + gamma-Glutamyl-beta-cyanoalanine in the cytosol. (5-Glutamyl)-peptide:amino-acid 5-glutamyltransferase (EC 2.3.2.2), encoded by CYA_RS11670.

Butirosin and neomycin biosynthesis
- NADH + FMN + 2 H+ -> NAD + FMNH2 in the cytosol. FMNH2:NAD+ oxidoreductase (EC 1.5.1.-, 1.5.1.29, 1.5.1.39), encoded by CYA_RS07060 and CYA_RS01650.

catechol degradation to beta-ketoadipate
- Muconolactone <-> H+ + cis,cis-Muconate in the cytosol. 2,5-Dihydro-5-oxofuran-2-acetate lyase (decyclizing) (EC 5.5.1.1), encoded by CYA_RS09255.

Teichoic acid biosynthesis
- Isopentenyldiphosphate + all-trans-Hexaprenyl diphosphate -> PPi + H+ + all-trans-Heptaprenyl diphosphate in the cytosol. trans-hexaprenyltranstransferase (EC 2.5.1.-, 2.5.1.30), encoded by CYA_RS10695.

superpathway of phospholipid biosynthesis I (bacteria)
- Glycerol-3-phosphate + strcoa -> CoA + 1-octadecanoyl-sn-glycerol 3-phosphate in the cytosol. acyl-CoA:sn-glycerol-3-phosphate 1-O-acyltransferase (EC 2.3.1.15), encoded by CYA_RS05975 and CYA_RS11135.

Peptidoglycan Metabolism
- ATP + NH3 + Undecaprenyl-diphospho-N-acetylmuramoyl-(N-acetylglucosamine)-L-alanyl-D-glutamyl-L-lysyl-D-alanyl-D-alanine -> ADP + Phosphate + H+ + Undecaprenyl-diphospho-N-acetylmuramoyl-(N-acetylglucosamine)-L-alanyl-D-glutaminyl-L-lysyl-D-alanyl-D-alanine in the cytosol. Undecaprenyl-diphospho-N-acetylmuramoyl-(N-acetylglucosamine)- (EC 6.3.1.2), encoded by CYA_RS06430.

Propanoate metabolism
- CoA + 2-Oxobutyrate <-> Formate + Propionyl-CoA in the cytosol. propanoyl-CoA:formate C-propanoyltransferase (EC 2.3.1.-, 2.3.1.54), encoded by CYA_RS02240.
- ATP + Propionate <-> ADP + Propionyl phosphate in the cytosol. ATP:propanoate phosphotransferase (EC 2.7.2.1, 2.7.2.15), encoded by CYA_RS12585.

Lipoic acid metabolism
- ATP + Lipoate <-> PPi + Lipoyl-AMP in the cytosol. ATP:lipoate adenylyltransferase (EC 2.7.7.63), encoded by CYA_RS07710.

superoxide radicals degradation
- 2 H+ + 2 O2- -> O2 + H2O2 in the cytosol. Superoxide:superoxide oxidoreductase (EC 1.15.1.1), encoded by CYA_RS13370.

superpathway of chorismate metabolism
- H2O + GTP -> Formate + H+ + 7,8-Dihydroneopterin 3'-triphosphate in the cytosol. GTP 7,8-8,9-dihydrolase (EC 3.5.4.16), encoded by CYA_RS13055.
- 1-4-Dihydroxy-2-naphthoate + Farnesylfarnesylgeraniol -> CO2 + PPi + 2-Demethylmenaquinol 8 in the cytosol. 1,4-dihydroxy-2-naphthoate octaprenyltransferase (EC 2.5.1.74), no gene assigned.

choline-O-sulfate degradation
- H2O + Choline sulfate -> Sulfate + H+ + Choline in the cytosol. Choline sulfate sulfohydrolase (EC 3.1.6.6), encoded by CYA_RS11655.

Galactose metabolism
- UDP-glucose <-> UDP-galactose in the cytosol. UDPglucose 4-epimerase (EC 5.1.3.2), encoded by CYA_RS12545.

Citric Acid Cycle
- Fumarate + Menaquinol 8 <-> Succinate + Menaquinone 8 in the cytosol. fumarate reductase (EC 1.3.99.1), encoded by CYA_RS03230 or CYA_RS03230.
- Fumarate + 2-Demethylmenaquinol 8 <-> Succinate + 2-Demethylmenaquinone 8 in the cytosol. fumarate reductase (EC 1.3.99.1), encoded by CYA_RS03230 or CYA_RS03230.

Tyrosine metabolism
- H2O + O2 + Tyramine -> NH3 + H2O2 + 4-Hydroxyphenylacetaldehyde in the cytosol. Tyramine:oxygen oxidoreductase(deaminating)(flavin-containing) (EC 1.4.3.21, 1.4.3.4, 1.4.3.6), encoded by CYA_RS06345.

Oxidoreduction of electron transfer metabolites
- NADH [cytosol] + 4.5 H+ [cytosol] + Ubiquinone-8 [cytosol] <-> NAD [cytosol] + 3.5 H+ [extracellular space] + Ubiquinol-8 [cytosol]. NADH dehydrogenase (ubiquinone-8 & 3.5 protons) (EC 1.6.5.3), encoded by (CYA_RS09405 and CYA_RS09410 and CYA_RS09415 and CYA_RS07700 and CYA_RS03500 and CYA_RS03485 and CYA_RS07825) or (CYA_RS07695 and CYA_RS11250).

rubber biosynthesis
- Isopentenyldiphosphate + Farnesyldiphosphate -> PPi + H+ + trans,trans,cis-Geranylgeranyl diphosphate in the cytosol. Farnesyl diphosphate:Isopentenyl diphosphate farnesyl cistransferase (EC 2.5.1.-), encoded by CYA_RS13545.

Lipid A-core biosynthesis (E. coli K-12)
- 3 H+ + kdo2-lipid a + ADP-L-glycero-D-manno-heptose -> ADP + heptosyl-kdo2-lipidA in the cytosol. heptosyltransferase I (LPS core synthesis) (EC 2.4.-.-), no gene assigned.
- ADP-L-glycero-D-manno-heptose + heptosyl-kdo2-lipidA <-> ADP + heptosyl-heptosyl-kdo2-lipidA in the cytosol. heptosyltransferase II (LPS core synthesis) (EC 2.-.-.-), encoded by CYA_RS04625 and CYA_RS10650.

heterolactic fermentation
- NAD + 6-Phospho-D-gluconate <-> NADH + CO2 + D-Ribulose5-phosphate in the cytosol. rxn11040 (EC 1.1.1.343, 1.1.1.44), encoded by CYA_RS04430.

ATP biosynthesis
- ADP [cytosol] + Phosphate [cytosol] + 4 H+ [extracellular space] <-> H2O [cytosol] + ATP [cytosol] + 3 H+ [cytosol]. F(1)-ATPase (EC 3.6.3.14, 7.1.2.2), encoded by CYA_RS09950 and CYA_RS09955 and CYA_RS01980 and CYA_RS07280 and CYA_RS09960.

adenosylcobalamin biosynthesis II (aerobic)
- S-Adenosyl-L-methionine + UroporphyrinogenIII <-> S-Adenosyl-homocysteine + H+ + Precorrin 1 in the cytosol. S-adenosyl-L-methionine:uroporphyrinogen-III C-methyltransferase (EC 2.1.1.107), encoded by CYA_RS04330 and CYA_RS02480.
- S-Adenosyl-L-methionine + Precorrin 1 <-> S-Adenosyl-homocysteine + Precorrin 2 in the cytosol. S-adenosyl-L-methionine:precorrin-1 C-methyltransferase (EC 2.1.1.107), encoded by CYA_RS04330 and CYA_RS02480.

D-Alanine metabolism
- L-Alanine <-> D-Alanine in the cytosol. alanine racemase (EC 5.1.1.1), encoded by CYA_RS06900.
- ATP + 2 D-Alanine -> ADP + Phosphate + H+ + Ala-Ala in the cytosol. D-AlanineD-Alanine ligase (ADP-forming) (EC 6.3.2.4), no gene assigned.

Butanoate metabolism
- ATP + CoA + Acetoacetate -> PPi + AMP + H+ + Acetoacetyl-CoA in the cytosol. Acetoacetate:CoA ligase (AMP-forming) (EC 6.2.1.16), encoded by CYA_RS00635.

aerobic respiration I (cytochrome c)
- NADH + H+ + Ubiquinone-8 -> NAD + Ubiquinol-8 in the cytosol. dihydronicotinamide adenine dinucleotide-coenzyme Q reductase (EC 1.6.5.2, 1.6.5.3, 1.6.5.9), encoded by CYA_RS04035.
- Succinate + Ubiquinone-8 <-> Fumarate + Ubiquinol-8 in the cytosol. fumarate reductase complex (i.e. FRD, involved in anaerobic respiration, repressed in aerobic respiration) (EC 1.3.5.1, 1.3.99.1), encoded by CYA_RS03230 or CYA_RS03230.

ophiobolin F biosynthesis
- Isopentenyldiphosphate + Geranylgeranyl diphosphate -> PPi + H+ + pendp in the cytosol. geranylgeranyl-diphosphate:isopentenyl-diphosphate transtransferase (EC 2.5.1.81), encoded by CYA_RS10695.

enterobacterial common antigen biosynthesis
- UDP-N-acetylglucosamine + Undecaprenylphosphate <-> UMP + Undecaprenyl diphospho N-acetyl-glucosamine in the cytosol. UDP-N-acetyl-D-glucosamine:undecaprenyl-phosphate N-acetyl-D-glucosamine phosphotransferase (EC 2.7.8.33), encoded by CYA_RS09505.

Quinone Biosynthesis
- Isopentenyldiphosphate + pendp -> PPi + H+ + all-trans-Hexaprenyl diphosphate in the cytosol. PPTT (EC 2.5.1.-, 2.5.1.33), encoded by CYA_RS10695.

Selenocompound metabolism
- H2O + ATP + Selenide <-> Phosphate + AMP + 2 H+ + Selenophosphate in the cytosol. ATP:selenide, water phosphotransferase (EC 2.7.9.3), encoded by CYA_RS00265.

long-chain fatty acid activation
- ATP + CoA + ocdca -> PPi + AMP + H+ + strcoa in the cytosol. acyl-coenzyme A ligase (EC 6.2.1.3), encoded by CYA_RS00635.
- ATP + CoA + Myristic acid -> PPi + AMP + H+ + Myristoyl-CoA in the cytosol. acyl-coenzyme A ligase (EC 6.2.1.3), encoded by CYA_RS00635.

Carbon fixation pathways in prokaryotes
- Fumarate + FADH2 -> FAD + Succinate + H+ in the cytosol. Succinate:(acceptor) oxidoreductase (EC 1.3.99.1), encoded by CYA_RS03230.

Channel-type facilitator
- H+ [extracellular space] + K+ [cytosol] <-> H+ [cytosol] + K+ [extracellular space]. potassium transport out via proton antiport (EC 2.A.37.-.-), encoded by CYA_RS03740.

Nucleotide Metabolism
- AMP + Triphosphate <-> ADP + PPi in the cytosol. adenylate kinase (Inorganic triphosphate), encoded by CYA_RS05430.

arsenic detoxification (mammals)
- Arsenite [cytosol] <-> Arsenite [extracellular space]. arsenite transporter via uniport, encoded by CYA_RS06475.

Aminobenzoate degradation
- H2O + 4-Nitrophenyl phosphate -> Phosphate + PNP in the cytosol. 4-Nitrophenyl phosphate phosphohydrolase (EC 3.1.3.1, 3.1.3.2, 3.1.3.41), encoded by CYA_RS04955 and CYA_RS03650.

superpathway of histidine, purine, and pyrimidine biosynthesis
- S-Dihydroorotate + Ubiquinone-8 -> Orotate + Ubiquinol-8 in the cytosol. (S)-dihydroorotate:quinone oxidoreductase (EC 1.3.3.1, 1.3.5.2), encoded by CYA_RS12270.

Transport, Outer Membrane Porin
- K+ [extracellular space] <-> K+ [cytosol]. Potassium uptake (EC 1.A.1.-.-), encoded by CYA_RS13855 and CYA_RS13330.

pentose phosphate pathway (oxidative branch) I
- NADP + D-glucose-6-phosphate <-> NADPH + H+ + 6-phospho-D-glucono-1-5-lactone in the cytosol. D-glucose-6-phosphate:NADP+ 1-oxidoreductase (EC 1.1.1.363, 1.1.1.49), encoded by CYA_RS08015.

Fatty acid activation
- ATP + CoA + octadecenoate -> PPi + AMP + Octadecenoyl-CoA in the cytosol. fatty-acid--CoA ligase (octadecenoate), encoded by CYA_RS00635.

superpathway of (Kdo)2-lipid A biosynthesis
- D-Ribulose5-phosphate -> D-Arabinose5-phosphate in the cytosol. D-arabinose-5-phosphate aldose-ketose-isomerase (EC 5.3.1.13), no gene assigned.

L-isoleucine degradation I
- NAD + CoA + 3MOP -> NADH + CO2 + 2-Methylbutyryl-CoA in the cytosol. (S)-3-methyl-2-oxopentanoate:NAD+ 2-oxidoreductase (CoA-methylbutanoylating) (EC 1.2.1.-, 1.2.1.25), no gene assigned.

L-leucine degradation I
- NAD + CoA + 4MOP -> NADH + CO2 + Isovaleryl-CoA in the cytosol. 4-methyl-2-oxopentanoate:NAD+ oxidoreductase (CoA-mehtylpropanoylating) (EC 1.2.1.25), no gene assigned.

Valine, leucine, and isoleucine metabolism
- NAD + 2-Isopropylmalate -> NADH + CO2 + 4MOP in the cytosol. 3-isopropylmalate dehydrogenase, no gene assigned.

L-lysine biosynthesis I
- Pyruvate + L-Aspartate4-semialdehyde -> 2 H2O + H+ + Dihydrodipicolinate in the cytosol. L-Aspartate-4-semialdehyde hydro-lyase (adding pyruvate and cyclizing) (EC 4.2.1.52), no gene assigned.

Fatty acid synthesis
- 15 NADPH + Acetyl-CoA + 22 H+ + 8 Malonyl-CoA -> 7 H2O + 15 NADP + 9 CoA + 8 CO2 + octadecenoate in the cytosol. b-ketoacyl synthetase (n-C18:1), no gene assigned.

Lipids
- 12 NADPH + Acetyl-CoA + 17 H+ + 6 Malonyl-CoA -> 5 H2O + 12 NADP + 7 CoA + 6 CO2 + Myristic acid in the cytosol. b-ketoacyl synthetase (n-C14:0), no gene assigned.

Transport, extracellular
- Ca2+ [extracellular space] + H+ [cytosol] -> Ca2+ [cytosol] + H+ [extracellular space]. calcium transport in/out via proton antiporter (EC 2.A.19.-.-), no gene assigned.